One subsystem of ArabidopsisCoreModel (emilpaulitz/PCM), a genome-scale metabolic model of Arabidopsis thaliana: 11 reactions and 9 genes.

- ATP + Adenosine → pmet_ADNK in the cytosol. ADN kinase (arm), encoded by ADK1 or ADK2.
- pmet_ADNK + 1.0893e-05 prot_Q9SF85 → ADP + H+ + Adenosine 5-phosphate in the cytosol. ADN kinase (No1), encoded by ADK1.
- pmet_ADNK + 1.0893e-05 prot_Q9LZG0 → ADP + H+ + Adenosine 5-phosphate in the cytosol. ADN kinase (No2), encoded by ADK2.
- H2O + Adenosine + 0.00069444 prot_Q9SJM7 → H+ + D-Ribose + Adenine in the cytosol. ADN nucleosidase (No1), encoded by URH1.
- Adenine + 5-Phosphoribosyl 1-pyrophosphate → pmet_ADPRPPT in the cytosol. AD PRPP-transferase (arm), encoded by APT4 or APT5 or APT3 or APT1 or APT2.
- pmet_ADPRPPT + 9.9206e-05 prot_Q9SU38 → Diphosphate + Adenosine 5-phosphate in the cytosol. AD PRPP-transferase (No1), encoded by APT4.
- pmet_ADPRPPT + 9.9206e-05 prot_Q9LFP0 → Diphosphate + Adenosine 5-phosphate in the cytosol. AD PRPP-transferase (No2), encoded by APT5.
- pmet_ADPRPPT + 9.9206e-05 prot_Q9SUW2 → Diphosphate + Adenosine 5-phosphate in the cytosol. AD PRPP-transferase (No3), encoded by APT3.
- pmet_ADPRPPT + 9.9206e-05 prot_P31166 → Diphosphate + Adenosine 5-phosphate in the cytosol. AD PRPP-transferase (No4), encoded by APT1.
- pmet_ADPRPPT + 9.9206e-05 prot_Q42563 → Diphosphate + Adenosine 5-phosphate in the cytosol. AD PRPP-transferase (No5), encoded by APT2.
- ATP [chloroplast] + D-Ribose [chloroplast] + 2.572e-05 prot_A1A6H3 [cytosol] → H+ [chloroplast] + ADP [chloroplast] + Ribose 5-phosphate [chloroplast]. Ribokinase (No1), encoded by AT1G17160.

Genes: ADK1, ADK2, URH1, APT4, APT5, APT3, APT1, APT2, AT1G17160

Subsystem: ADN salvage